Transport, extracellular in Streptococcus mutans SF14
Subsystem of AGORA2 Streptococcus mutans SF14, a genome-scale metabolic model of Streptococcus mutans SF14, version 2.01. It holds 136 reactions and 90 genes.

- 4-Aminobenzoate [extracellular space] + proton [extracellular space] → 4-Aminobenzoate [cytosol] + proton [cytosol]. 4-aminobenzoic acid transport via proton symport, no gene assigned.
- Acetaldehyde [extracellular space] ⇌ Acetaldehyde [cytosol]. Acetaldehyde Reversible Transport, no gene assigned.
- N-acetyl-D-glucosamine [extracellular space] + proton [extracellular space] → N-acetyl-D-glucosamine [cytosol] + proton [cytosol]. N-acetylglucosamine transport via proton symport irreversible, no gene assigned.
- N-acetyl-D-glucosamine [extracellular space] + Phosphoenolpyruvate [cytosol] → N-acetyl-D-glucosamine 6-phosphate(2-) [cytosol] + Pyruvate [cytosol]. N-Acetyl-D-glucosamine transport via PEP:Pyr PTS (EC 2.7.1.69), encoded by SMU81_RS06900 and unknown genes.
- (R)-Acetoin [extracellular space] ⇌ (R)-Acetoin [cytosol]. R acetoin diffusion, no gene assigned.
- Acetate [extracellular space] ⇌ Acetate [cytosol]. acetate transporter, no gene assigned.
- Adenine [extracellular space] + proton [extracellular space] → Adenine [cytosol] + proton [cytosol]. adenine transport in via proton symport, no gene assigned.
- L-alanyl-L-aspartate [extracellular space] + ATP [cytosol] + Water [cytosol] → ADP [cytosol] + L-alanyl-L-aspartate [cytosol] + proton [cytosol] + hydrogenphosphate [cytosol]. L-alanyl-L-aspartate transport via ABC system, encoded by SMU81_RS01535 or SMU81_RS01545 or SMU81_RS01540 or SMU81_RS01555.
- L-alanyl-L-glutamine [extracellular space] + ATP [cytosol] + Water [cytosol] → ADP [cytosol] + L-alanyl-L-glutamine [cytosol] + proton [cytosol] + hydrogenphosphate [cytosol]. L-alanyl-L-glutamine transport via ABC system, encoded by SMU81_RS01535 or SMU81_RS01545 or SMU81_RS01540 or SMU81_RS01555.
- L-alanyl-L-glutamate [extracellular space] + ATP [cytosol] + Water [cytosol] → ADP [cytosol] + L-alanyl-L-glutamate [cytosol] + proton [cytosol] + hydrogenphosphate [cytosol]. L-alanyl-L-glutamate transport via ABC system, encoded by SMU81_RS01535 or SMU81_RS01545 or SMU81_RS01540 or SMU81_RS01555.
- L-alanylglycine [extracellular space] + ATP [cytosol] + Water [cytosol] → ADP [cytosol] + L-alanylglycine [cytosol] + proton [cytosol] + hydrogenphosphate [cytosol]. L-alanylglycine transport via ABC system, encoded by SMU81_RS01535 or SMU81_RS01545 or SMU81_RS01540 or SMU81_RS01555.
- L-alanyl-L-histidine [extracellular space] + ATP [cytosol] + Water [cytosol] → ADP [cytosol] + L-alanyl-L-histidine [cytosol] + proton [cytosol] + hydrogenphosphate [cytosol]. L-alanyl-L-histidine transport via ABC system, encoded by SMU81_RS01535 or SMU81_RS01545 or SMU81_RS01540 or SMU81_RS01555.
- L-alanyl-L-leucine [extracellular space] + ATP [cytosol] + Water [cytosol] → ADP [cytosol] + L-alanyl-L-leucine [cytosol] + proton [cytosol] + hydrogenphosphate [cytosol]. L-alanyl-L-leucine transport via ABC system, encoded by SMU81_RS01535 or SMU81_RS01545 or SMU81_RS01540 or SMU81_RS01555.
- L-alanyl-L-threonine [extracellular space] + ATP [cytosol] + Water [cytosol] → ADP [cytosol] + L-alanyl-L-threonine [cytosol] + proton [cytosol] + hydrogenphosphate [cytosol]. L-alanyl-L-threonine transport via ABC system, encoded by SMU81_RS01535 or SMU81_RS01545 or SMU81_RS01540 or SMU81_RS01555.
- L-alanine [extracellular space] + proton [extracellular space] ⇌ L-alanine [cytosol] + proton [cytosol]. L-Alanine Reversible Transport via Proton Symport, no gene assigned.
- Arbutin [extracellular space] + Phosphoenolpyruvate [cytosol] → Arbutin 6-phosphate [cytosol] + Pyruvate [cytosol]. arbutin transport via PEP:Pyr PTS, encoded by unknown genes and SMU81_RS06900.
- L-arabinose [extracellular space] + ATP [cytosol] + Water [cytosol] → ADP [cytosol] + L-arabinose [cytosol] + proton [cytosol] + hydrogenphosphate [cytosol]. L-arabinose transport via ABC system (EC 3.6.3.17), encoded by (SMU81_RS05785 and SMU81_RS05780 and SMU81_RS05775) or (SMU81_RS05795 or SMU81_RS03900).
- L-arginine [extracellular space] + proton [extracellular space] ⇌ L-arginine [cytosol] + proton [cytosol]. L-arganine reversible transport via proton symport, no gene assigned.
- Arsenobetaine [extracellular space] + ATP [cytosol] + Water [cytosol] → ADP [cytosol] + Arsenobetaine [cytosol] + proton [cytosol] + hydrogenphosphate [cytosol]. arsenobetaine transport in via ABC system, encoded by SMU81_RS07720 and SMU81_RS07720 and SMU81_RS07725.
- L-aspartate [extracellular space] + proton [extracellular space] ⇌ L-aspartate [cytosol] + proton [cytosol]. L-aspartate reversible transport via proton symport, no gene assigned.
- ATP [cytosol] + Biotin [extracellular space] + Water [cytosol] → ADP [cytosol] + Biotin [cytosol] + proton [cytosol] + hydrogenphosphate [cytosol]. Biotin transport via ABC system, encoded by SMU81_RS01065.
- Benzamide [extracellular space] + proton [extracellular space] ⇌ Benzamide [cytosol] + proton [cytosol]. Benzamide transport via proton symport, no gene assigned.
- benzoate [cytosol] → benzoate [extracellular space]. beta-glucuronidase reaction product export Benzoate, no gene assigned.
- calcium(2+) [extracellular space] + proton [cytosol] → calcium(2+) [cytosol] + proton [extracellular space]. Calcium transport via proton antiport, irreversible, no gene assigned.
- ATP [cytosol] + Cadmium [cytosol] + Water [cytosol] → ADP [cytosol] + Cadmium [extracellular space] + proton [cytosol] + hydrogenphosphate [cytosol]. cadmium transport out via ABC system (EC 3.6.3.3, 3.6.3.46), encoded by SMU81_RS06835.
- cellobiose [extracellular space] + Phosphoenolpyruvate [cytosol] → 6-Phospho-beta-D-glucosyl-(1,4)-D-glucose [cytosol] + Pyruvate [cytosol]. cellobiose transport via PEPPyr PTS, encoded by (SMU81_RS07520 and SMU81_RS07510) or SMU81_RS07500.
- ATP [cytosol] + L-cysteinylglycine [extracellular space] + Water [cytosol] → ADP [cytosol] + L-cysteinylglycine [cytosol] + proton [cytosol] + hydrogenphosphate [cytosol]. L-cysteinylglycine transport via ABC system, encoded by SMU81_RS01535 or SMU81_RS01545 or SMU81_RS01540 or SMU81_RS01555.
- ATP [cytosol] + Choline [extracellular space] + Water [cytosol] → ADP [cytosol] + Choline [cytosol] + proton [cytosol] + hydrogenphosphate [cytosol]. choline transport via ABC system, encoded by SMU81_RS05155 and SMU81_RS05160 and SMU81_RS05165 and SMU81_RS05150.
- ATP [cytosol] + Choline sulfate [extracellular space] + Water [cytosol] → ADP [cytosol] + Choline sulfate [cytosol] + proton [cytosol] + hydrogenphosphate [cytosol]. Choline ABC transport, encoded by SMU81_RS05155 and SMU81_RS05160 and SMU81_RS05165 and SMU81_RS05150.
- Carbon dioxide [extracellular space] ⇌ Carbon dioxide [cytosol]. CO2 Transporter via Diffusion, no gene assigned.
- Co2+ [cytosol] ⇌ Co2+ [extracellular space]. cobalt transport in/out via permease (no H+), encoded by SMU81_RS00955.
- ATP [cytosol] + L-Carnitine [extracellular space] + Water [cytosol] → ADP [cytosol] + L-Carnitine [cytosol] + proton [cytosol] + hydrogenphosphate [cytosol]. L-carnitine transport via ABC system, encoded by SMU81_RS05150 and SMU81_RS05165 and SMU81_RS05155 and SMU81_RS05160.
- ATP [cytosol] + crotonobetaine [extracellular space] + Water [cytosol] → ADP [cytosol] + crotonobetaine [cytosol] + proton [cytosol] + hydrogenphosphate [cytosol]. Crotono-betaine ABC transport, encoded by SMU81_RS07720 and SMU81_RS07725 and SMU81_RS07720.
- ATP [cytosol] + L-cysteine [extracellular space] + Water [cytosol] → ADP [cytosol] + L-cysteine [cytosol] + proton [cytosol] + hydrogenphosphate [cytosol]. L-cysteine transport via ABC system (EC 3.6.3.21), encoded by SMU81_RS01960 or SMU81_RS04740.
- Diacetyl [cytosol] + proton [extracellular space] → Diacetyl [extracellular space] + proton [cytosol]. diacetyl transport out via proton antiport, no gene assigned.
- meso-2,6-Diaminoheptanedioate [extracellular space] + ATP [cytosol] + Water [cytosol] → meso-2,6-Diaminoheptanedioate [cytosol] + ADP [cytosol] + proton [cytosol] + hydrogenphosphate [cytosol]. M-diaminopimelic acid ABC transport, no gene assigned.
- ATP [cytosol] + Gemcitabine [extracellular space] + Water [cytosol] → ADP [cytosol] + Gemcitabine [cytosol] + proton [cytosol] + hydrogenphosphate [cytosol]. Gemcitabine (2,2-difluorodeoxycytidine) Purine nucleoside ABC transporter, encoded by 857120.3.170_22.peg or 857120.3.171_23.peg or 857120.3.172_24.peg or 857120.3.173_25.peg.
- 2,2-Difluorodeoxyuridine [cytosol] → 2,2-Difluorodeoxyuridine [extracellular space]. 2,2-Difluorodeoxyuridine export, encoded by 857120.3.170_22.peg or 857120.3.171_23.peg or 857120.3.172_24.peg or 857120.3.173_25.peg.
- Ethanol [extracellular space] + proton [extracellular space] ⇌ Ethanol [cytosol] + proton [cytosol]. ethanol reversible transport via proton symport, no gene assigned.
- ATP [cytosol] + Fe2+ [extracellular space] + Water [cytosol] → ADP [cytosol] + Fe2+ [cytosol] + proton [cytosol] + hydrogenphosphate [cytosol]. iron (II) transport via ABC system, encoded by SMU81_RS07165.
- ATP [cytosol] + Fe3+ [extracellular space] + Water [cytosol] → ADP [cytosol] + Fe3+ [cytosol] + proton [cytosol] + hydrogenphosphate [cytosol]. iron (III) transport via ABC system (EC 3.6.3.30), no gene assigned.
- ATP [cytosol] + Folate [extracellular space] + Water [cytosol] → ADP [cytosol] + Folate [cytosol] + proton [cytosol] + hydrogenphosphate [cytosol]. Folate transport via ECF transporter, no gene assigned.
- Formate [extracellular space] ⇌ Formate [cytosol]. formate transport via diffusion, no gene assigned.
- D-Fructose [extracellular space] + Phosphoenolpyruvate [cytosol] → D-Fructose 1-phosphate [cytosol] + Pyruvate [cytosol]. D-fructose transport via PEP:Pyr PTS, encoded by SMU81_RS02050 and unknown gene and SMU81_RS02050 and SMU81_RS02050 and SMU81_RS06900.
- D-Fructose [extracellular space] ⇌ D-Fructose [cytosol]. Transport of D-Fructose via Uniport, no gene assigned.
- galactitol [extracellular space] + Phosphoenolpyruvate [cytosol] → Galactitol 1-phosphate [cytosol] + Pyruvate [cytosol]. Galactitol transport via PEP:Pyr PTS, encoded by unknown genes and SMU81_RS06900 and unknown gene.
- ATP [cytosol] + D-Galactose [extracellular space] + Water [cytosol] → ADP [cytosol] + D-Galactose [cytosol] + proton [cytosol] + hydrogenphosphate [cytosol]. D-galactose transport via ABC system (EC 3.6.3.17), no gene assigned.
- D-Glucosamine [extracellular space] + Phosphoenolpyruvate [cytosol] → D-Glucosamine 6-phosphate [cytosol] + Pyruvate [cytosol]. D-glucosamine transport via PEP:Pyr PTS, encoded by SMU81_RS06900 and unknown gene.
- ATP [cytosol] + gamma-butyrobetaine [extracellular space] + Water [cytosol] → ADP [cytosol] + gamma-butyrobetaine [cytosol] + proton [cytosol] + hydrogenphosphate [cytosol]. gbbtn[c] ABC transport, encoded by SMU81_RS07720 and SMU81_RS07725 and SMU81_RS07720.
- ATP [cytosol] + D-glucose [extracellular space] + Water [cytosol] → ADP [cytosol] + D-glucose [cytosol] + proton [cytosol] + hydrogenphosphate [cytosol]. D-glucose transport via ABC system (EC 3.6.3.17), encoded by (SMU81_RS05785 and SMU81_RS05780 and SMU81_RS05775) or (SMU81_RS03900 or SMU81_RS05795).
- D-glucose [extracellular space] + Phosphoenolpyruvate [cytosol] → D-Glucose 6-phosphate [cytosol] + Pyruvate [cytosol]. D-glucose transport via PEP:Pyr PTS, encoded by (unknown gene and SMU81_RS06900 and unknown genes or (SMU81_RS06785 and SMU81_RS06785).
- ATP [cytosol] + L-glutamine [extracellular space] + Water [cytosol] → ADP [cytosol] + L-glutamine [cytosol] + proton [cytosol] + hydrogenphosphate [cytosol]. L-glutamine transport via ABC system (EC 3.6.3.21), encoded by SMU81_RS08995 and (SMU81_RS09000 or SMU81_RS07155) and (SMU81_RS06150 or SMU81_RS08995 or SMU81_RS06145).
- L-glutamate [extracellular space] + proton [extracellular space] ⇌ L-glutamate [cytosol] + proton [cytosol]. L-glutamate transport via proton symport, reversible, no gene assigned.
- ATP [cytosol] + Glycyl-L-asparagine [extracellular space] + Water [cytosol] → ADP [cytosol] + Glycyl-L-asparagine [cytosol] + proton [cytosol] + hydrogenphosphate [cytosol]. Glycyl-L-asparagine transport via ABC system, encoded by SMU81_RS01535 or SMU81_RS01545 or SMU81_RS01540 or SMU81_RS01555.
- ATP [cytosol] + Glycyl-L-aspartate [extracellular space] + Water [cytosol] → ADP [cytosol] + Glycyl-L-aspartate [cytosol] + proton [cytosol] + hydrogenphosphate [cytosol]. Glycyl-L-aspartate transport via ABC system, encoded by SMU81_RS01535 or SMU81_RS01545 or SMU81_RS01540 or SMU81_RS01555.
- ATP [cytosol] + glycine betaine [extracellular space] + Water [cytosol] → ADP [cytosol] + glycine betaine [cytosol] + proton [cytosol] + hydrogenphosphate [cytosol]. Glycine betaine transport via ABC system, encoded by (SMU81_RS07720 and SMU81_RS07725 and SMU81_RS07720) or (SMU81_RS07045 or SMU81_RS07890) or SMU81_RS07885 or SMU81_RS07725.
- ATP [cytosol] + Gly-Cys [extracellular space] + Water [cytosol] → ADP [cytosol] + Gly-Cys [cytosol] + proton [cytosol] + hydrogenphosphate [cytosol]. Gly-Cys ABC transporter, encoded by SMU81_RS01535 or SMU81_RS01545 or SMU81_RS01540 or SMU81_RS01555.
- ATP [cytosol] + Glycyl-L-glutamine [extracellular space] + Water [cytosol] → ADP [cytosol] + Glycyl-L-glutamine [cytosol] + proton [cytosol] + hydrogenphosphate [cytosol]. Glycyl-L-glutamine transport via ABC system, encoded by SMU81_RS01535 or SMU81_RS01545 or SMU81_RS01540 or SMU81_RS01555.
- ATP [cytosol] + Glycyl-L-glutamate [extracellular space] + Water [cytosol] → ADP [cytosol] + Glycyl-L-glutamate [cytosol] + proton [cytosol] + hydrogenphosphate [cytosol]. Glycyl-L-glutamate transport via ABC system, encoded by SMU81_RS01535 or SMU81_RS01545 or SMU81_RS01540 or SMU81_RS01555.
- Glycylleucine [extracellular space] + proton [extracellular space] → Glycylleucine [cytosol] + proton [cytosol]. Transport of Glycylleucine by the Apical Pept1 Amino Acid Transporters, encoded by SMU81_RS01535 or SMU81_RS01545 or SMU81_RS01540 or SMU81_RS01555.
- ATP [cytosol] + Glycyl-L-methionine [extracellular space] + Water [cytosol] → ADP [cytosol] + Glycyl-L-methionine [cytosol] + proton [cytosol] + hydrogenphosphate [cytosol]. Glycyl-L-methionine transport via ABC system, encoded by SMU81_RS01535 or SMU81_RS01545 or SMU81_RS01540 or SMU81_RS01555.
- ATP [cytosol] + Glycylphenylalanine [extracellular space] + Water [cytosol] → ADP [cytosol] + Glycylphenylalanine [cytosol] + proton [cytosol] + hydrogenphosphate [cytosol]. Glycyl-L-phenylalanine transport via ABC system, encoded by SMU81_RS01535 or SMU81_RS01545 or SMU81_RS01540 or SMU81_RS01555.
- ATP [cytosol] + Glycylproline [extracellular space] + Water [cytosol] → ADP [cytosol] + Glycylproline [cytosol] + proton [cytosol] + hydrogenphosphate [cytosol]. Glycyl-L-proline transport via ABC system, encoded by SMU81_RS01535 or SMU81_RS01545 or SMU81_RS01540 or SMU81_RS01555.
- ATP [cytosol] + Glycyl-L-tyrosine [extracellular space] + Water [cytosol] → ADP [cytosol] + Glycyl-L-tyrosine [cytosol] + proton [cytosol] + hydrogenphosphate [cytosol]. Glycyl-L-tyrosine transport via ABC system, encoded by SMU81_RS01535 or SMU81_RS01545 or SMU81_RS01540 or SMU81_RS01555.
- Guanine [extracellular space] + proton [extracellular space] → Guanine [cytosol] + proton [cytosol]. guanine transport in via proton symport, no gene assigned.
- Water [extracellular space] ⇌ Water [cytosol]. H2O Transport via Diffusion, no gene assigned.
- ATP [cytosol] + Water [cytosol] + Protoheme [extracellular space] → ADP [cytosol] + proton [cytosol] + Protoheme [cytosol] + hydrogenphosphate [cytosol]. Heme transport via ABC system (EC 3.6.3.41), no gene assigned.
- ATP [cytosol] + Water [cytosol] + Hg2+ [cytosol] → ADP [cytosol] + proton [cytosol] + Hg2+ [extracellular space] + hydrogenphosphate [cytosol]. Mercury (Hg+2) ABC transporter, encoded by SMU81_RS06835.
- ATP [cytosol] + Water [cytosol] + L-isoleucine [extracellular space] → ADP [cytosol] + proton [cytosol] + L-isoleucine [cytosol] + hydrogenphosphate [cytosol]. L-isoleucine transport via ABC system, encoded by SMU81_RS08605 or SMU81_RS08595 or SMU81_RS08600 or SMU81_RS08590.
- ATP [cytosol] + Water [cytosol] + Chicory inulin [extracellular space] → ADP [cytosol] + proton [cytosol] + Chicory inulin [cytosol] + hydrogenphosphate [cytosol]. Inulin import through ABC transport system, no gene assigned.
- Lactose [extracellular space] + Phosphoenolpyruvate [cytosol] → Lactose 6-phosphate [cytosol] + Pyruvate [cytosol]. Lactose transport via PEP:Pyr PTS (EC 2.8.3.1), encoded by SMU81_RS03960 or SMU81_RS03955 or SMU81_RS03960.
- ATP [cytosol] + Water [cytosol] + L-leucine [extracellular space] → ADP [cytosol] + proton [cytosol] + L-leucine [cytosol] + hydrogenphosphate [cytosol]. L-leucine transport via ABC system, encoded by SMU81_RS08605 or SMU81_RS08595 or SMU81_RS08600 or SMU81_RS08590 or SMU81_RS08585.
- proton [extracellular space] + L-lysine [extracellular space] ⇌ proton [cytosol] + L-lysine [cytosol]. L-lysine reversible transport via proton symport, no gene assigned.
- proton [extracellular space] + L-lactate [extracellular space] ⇌ proton [cytosol] + L-lactate [cytosol]. L-Lactate Reversible Transport via Proton Symport, no gene assigned.
- ATP [cytosol] + Water [cytosol] + Maltohexaose [extracellular space] → ADP [cytosol] + proton [cytosol] + Maltohexaose [cytosol] + hydrogenphosphate [cytosol]. maltohexaose transport via ABC system, encoded by SMU81_RS03890 or SMU81_RS03895 or SMU81_RS03885.
- ATP [cytosol] + Water [cytosol] + maltotriose [extracellular space] → ADP [cytosol] + proton [cytosol] + maltotriose [cytosol] + hydrogenphosphate [cytosol]. Maltotriose transport via ABC system (EC 3.6.3), encoded by SMU81_RS03885 and SMU81_RS03895 and unknown gene and SMU81_RS03890.
- ATP [cytosol] + Water [cytosol] + Maltose [extracellular space] → ADP [cytosol] + proton [cytosol] + Maltose [cytosol] + hydrogenphosphate [cytosol]. maltose transport via ABC system (EC 3.6.3.19), encoded by (SMU81_RS05775 and SMU81_RS05780 and SMU81_RS05785) or (SMU81_RS05795 or SMU81_RS03900) or (SMU81_RS03890 and SMU81_RS03895 and SMU81_RS03885).
- Maltose [extracellular space] + Phosphoenolpyruvate [cytosol] → Maltose 6-phosphate [cytosol] + Pyruvate [cytosol]. maltose transport via PEP:Pyr PTS, encoded by unknown gene and SMU81_RS06785 and SMU81_RS06785 and SMU81_RS06900.
- ATP [cytosol] + Water [cytosol] + mannotriose (beta-1,4) [extracellular space] → ADP [cytosol] + proton [cytosol] + mannotriose (beta-1,4) [cytosol] + hydrogenphosphate [cytosol]. mannotriose transport via ABC transporter, no gene assigned.
- ATP [cytosol] + Water [cytosol] + D-Mannose [extracellular space] → ADP [cytosol] + proton [cytosol] + D-Mannose [cytosol] + hydrogenphosphate [cytosol]. mannose transport via ABC transporter, no gene assigned.
- D-Mannose [extracellular space] + Phosphoenolpyruvate [cytosol] → D-Mannose 6-phosphate [cytosol] + Pyruvate [cytosol]. D-mannose transport via PEP:Pyr PTS, encoded by SMU81_RS01795 or (SMU81_RS06900 and SMU81_RS01785 and SMU81_RS01790 and unknown gene and (SMU81_RS04695 or SMU81_RS01785)).
- ATP [cytosol] + Water [cytosol] + Melibiose [extracellular space] → ADP [cytosol] + proton [cytosol] + Melibiose [cytosol] + hydrogenphosphate [cytosol]. melibiose transport via ABC system (import), no gene assigned.
- ATP [cytosol] + Water [cytosol] + L-methionyl-L-alanine [extracellular space] → ADP [cytosol] + proton [cytosol] + L-methionyl-L-alanine [cytosol] + hydrogenphosphate [cytosol]. L-methionyl-L-alanine transport via ABC system, encoded by SMU81_RS01535 or SMU81_RS01545 or SMU81_RS01540 or SMU81_RS01555.
- ATP [cytosol] + Water [cytosol] + D-Methionine [extracellular space] → ADP [cytosol] + proton [cytosol] + D-Methionine [cytosol] + hydrogenphosphate [cytosol]. D-methionine transport via ABC system, encoded by SMU81_RS01940 and unknown gene and SMU81_RS01955.
- ATP [cytosol] + Water [cytosol] + L-Methionine Sulfoxide [extracellular space] → ADP [cytosol] + proton [cytosol] + L-Methionine Sulfoxide [cytosol] + hydrogenphosphate [cytosol]. L-methionine S-oxide transport via ABC system, encoded by SMU81_RS01955 and unknown gene and SMU81_RS01940.
- ATP [cytosol] + Water [cytosol] + L-methionine-R-sulfoxide [extracellular space] → ADP [cytosol] + proton [cytosol] + L-methionine-R-sulfoxide [cytosol] + hydrogenphosphate [cytosol]. L-methionine R-oxide transport via ABC system, encoded by SMU81_RS01940 and unknown gene and SMU81_RS01955.
- ATP [cytosol] + Water [cytosol] + L-methionine [extracellular space] → ADP [cytosol] + proton [cytosol] + L-methionine [cytosol] + hydrogenphosphate [cytosol]. L-methionine transport via ABC system, encoded by SMU81_RS01955 and unknown gene and SMU81_RS01940.
- Menaquinone 7 [extracellular space] → Menaquinone 7 [cytosol]. Menaquinone secretion (menaquinone 7), no gene assigned.
- D-Mannitol [extracellular space] + Phosphoenolpyruvate [cytosol] → D-Mannitol 1-phosphate [cytosol] + Pyruvate [cytosol]. mannitol transport via PEP:Pyr PTS, encoded by SMU81_RS08270 and SMU81_RS06900 and SMU81_RS08260 and SMU81_RS08270 and unknown gene.
- ATP [cytosol] + Water [cytosol] + Mn2+ [extracellular space] → ADP [cytosol] + proton [cytosol] + Mn2+ [cytosol] + hydrogenphosphate [cytosol]. manganese transport via ABC system (EC 3.6.3.35), encoded by SMU81_RS01470 and SMU81_RS01465 and unknown gene and SMU81_RS01475.
- proton [extracellular space] + Mn2+ [extracellular space] → proton [cytosol] + Mn2+ [cytosol]. manganese transport in via proton symport, encoded by SMU81_RS09145.
- proton [cytosol] + Nicotinamide [cytosol] ⇌ proton [extracellular space] + Nicotinamide [extracellular space]. Nicotinamide transport by proton symport reversible, no gene assigned.
- Ammonium [extracellular space] ⇌ Ammonium [cytosol]. Transport of Ammonium ion (EC 3.2.1.18), no gene assigned.
- NMN [extracellular space] → NMN [cytosol]. NMN permease, encoded by SMU81_RS06095.
- O2 [extracellular space] → O2 [cytosol]. O2 transport in via diffusion, no gene assigned.
- ATP [cytosol] + Water [cytosol] + Lead [cytosol] → ADP [cytosol] + proton [cytosol] + Lead [extracellular space] + hydrogenphosphate [cytosol]. Lead (Pb+2) ABC transporter, encoded by SMU81_RS06835.
- proton [extracellular space] + L-phenylalanine [extracellular space] ⇌ proton [cytosol] + L-phenylalanine [cytosol]. L-phenylalanine reversible transport via proton symport, no gene assigned.
- ATP [cytosol] + Water [cytosol] + hydrogenphosphate [extracellular space] → ADP [cytosol] + proton [cytosol] + 2 hydrogenphosphate [cytosol]. phosphate transport via ABC system (EC 3.6.3.27), encoded by SMU81_RS08065 and SMU81_RS08060 and SMU81_RS08055 and (SMU81_RS08050 or SMU81_RS08045).
- ATP [cytosol] + Water [cytosol] + (R)-Pantothenate [extracellular space] → ADP [cytosol] + proton [cytosol] + hydrogenphosphate [cytosol] + (R)-Pantothenate [cytosol]. Pantothenate transport via ECF transporter, no gene assigned.
- proton [extracellular space] + (R)-Pantothenate [extracellular space] ⇌ proton [cytosol] + (R)-Pantothenate [cytosol]. Pantothenate reversible transport via proton symport, no gene assigned.
- ATP [cytosol] + Water [cytosol] + L-proline [extracellular space] → ADP [cytosol] + proton [cytosol] + hydrogenphosphate [cytosol] + L-proline [cytosol]. L-proline transport via ABC system, encoded by (SMU81_RS07890 or SMU81_RS07045) or SMU81_RS07885.
- ATP [cytosol] + Water [cytosol] + Putrescine [extracellular space] → ADP [cytosol] + proton [cytosol] + hydrogenphosphate [cytosol] + Putrescine [cytosol]. Putrescine-ABC transport (EC 3.6.3.31), encoded by SMU81_RS05965 and SMU81_RS05975 and SMU81_RS05970 and SMU81_RS05960 and unknown genes.
- ATP [cytosol] + Water [cytosol] + Pyridoxamine [extracellular space] → ADP [cytosol] + proton [cytosol] + hydrogenphosphate [cytosol] + Pyridoxamine [cytosol]. Pyridoxamine transport via ECF transporter, no gene assigned.
- ATP [cytosol] + Water [cytosol] + Ubiquinone-8 [extracellular space] → ADP [cytosol] + proton [cytosol] + hydrogenphosphate [cytosol] + Ubiquinone-8 [cytosol]. Ubiquinone-8 uptake via ABC transporter, no gene assigned.
- ATP [cytosol] + Water [cytosol] + Raffinose [extracellular space] → ADP [cytosol] + proton [cytosol] + hydrogenphosphate [cytosol] + Raffinose [cytosol]. raffinose transport via ABC system (import), no gene assigned.
- proton [extracellular space] + Riboflavin [extracellular space] ⇌ proton [cytosol] + Riboflavin [cytosol]. riboflavin transport in via proton symport reversible, encoded by SMU81_RS03295.
- Phosphoenolpyruvate [cytosol] + Salicin [extracellular space] → Pyruvate [cytosol] + Salicin 6-phosphate [cytosol]. salicin transport via PEP:Pyr PTS, encoded by SMU81_RS06900 and unknown genes.
- Phosphoenolpyruvate [cytosol] + D-glucitol [extracellular space] → Pyruvate [cytosol] + D-Sorbitol 6-phosphate [cytosol]. D sorbitol transport via PEPPyr PTS, encoded by SMU81_RS01270 and unknown gene and SMU81_RS01280 and SMU81_RS01275 and SMU81_RS06900.
- proton [extracellular space] + D-glucitol [extracellular space] ⇌ proton [cytosol] + D-glucitol [cytosol]. D sorbitol transport in via proton symport, no gene assigned.
- proton [extracellular space] + L-serine [extracellular space] ⇌ proton [cytosol] + L-serine [cytosol]. L-serine reversible transport via proton symport, no gene assigned.
- proton [extracellular space] + sulfate [extracellular space] ⇌ proton [cytosol] + sulfate [cytosol]. sulfate transport in via proton symport, no gene assigned.
- ATP [cytosol] + Water [cytosol] + Spermidine [extracellular space] → ADP [cytosol] + proton [cytosol] + hydrogenphosphate [cytosol] + Spermidine [cytosol]. spermidine transport via ABC system (EC 3.6.3.31), encoded by unknown genes and SMU81_RS05960 and SMU81_RS05970 and SMU81_RS05975 and SMU81_RS05965.
- ATP [cytosol] + Water [cytosol] + Stachyose [extracellular space] → ADP [cytosol] + proton [cytosol] + hydrogenphosphate [cytosol] + Stachyose [cytosol]. stachyose transport via ABC system (import), no gene assigned.
- Succinate [cytosol] ⇌ Succinate [extracellular space]. Succinate transport via diffusion, no gene assigned.
- Phosphoenolpyruvate [cytosol] + Sucrose [extracellular space] → Pyruvate [cytosol] + Sucrose 6-phosphate [cytosol]. sucrose transport via PEP:Pyr PTS (EC 2.7.1.69), encoded by SMU81_RS06900 and SMU81_RS01010 and unknown gene and SMU81_RS01010.
- proton [cytosol] + Thiamin [extracellular space] ⇌ proton [extracellular space] + Thiamin [cytosol]. Thiamine Transport in via Proton Antiport, no gene assigned.
- proton [extracellular space] + L-threonine [extracellular space] ⇌ proton [cytosol] + L-threonine [cytosol]. L-threonine reversible transport via proton symport, no gene assigned.
- Phosphoenolpyruvate [cytosol] + Trehalose [extracellular space] → Pyruvate [cytosol] + alpha,alpha-Trehalose 6-phosphate [cytosol]. trehalose transport via PEP:Pyr PTS (EC 2.7.1.69), encoded by unknown gene and SMU81_RS06755 and SMU81_RS06755 and SMU81_RS06900.
- proton [extracellular space] + L-tryptophan [extracellular space] ⇌ proton [cytosol] + L-tryptophan [cytosol]. L-tryptophan reversible transport via proton symport, no gene assigned.
- proton [extracellular space] + uracil [extracellular space] ⇌ proton [cytosol] + uracil [cytosol]. uracil transport in via proton symport reversible, encoded by I6L88_RS04970 [WP_002266247.1] or SMU81_RS02120.
- ATP [cytosol] + Water [cytosol] + L-valine [extracellular space] → ADP [cytosol] + proton [cytosol] + hydrogenphosphate [cytosol] + L-valine [cytosol]. L-valine transport via ABC system, encoded by SMU81_RS08605 or SMU81_RS08595 or SMU81_RS08600 or SMU81_RS08590.
- ATP [cytosol] + Water [cytosol] + xylitol [extracellular space] → ADP [cytosol] + proton [cytosol] + hydrogenphosphate [cytosol] + xylitol [cytosol]. D-xylitol transport via ABC system, no gene assigned.
- ATP [cytosol] + Water [cytosol] + Zinc [extracellular space] → ADP [cytosol] + proton [cytosol] + hydrogenphosphate [cytosol] + Zinc [cytosol]. zinc transport via ABC system (EC 3.6.3.5), encoded by (SMU81_RS00415 or SMU81_RS04845) and SMU81_RS00420 and unknown gene.
- Chloride [extracellular space] ⇌ Chloride [cytosol]. Major Facilitator(MFS) TCDB:2.A.1.14.6, encoded by SMU81_RS05400 or SMU81_RS05405.
- 7-Aminoclonazepam [extracellular space] ⇌ 7-Aminoclonazepam [cytosol]. 7-Aminoclonazepam transport, reversible, hypothetical reaction, no gene assigned.
- 7-Amino Nitrozepam [extracellular space] ⇌ 7-Amino Nitrozepam [cytosol]. 7-Amino Nitrozepam transport, reversible, hypothetical reaction, no gene assigned.
- Chloramphenicol [extracellular space] ⇌ Chloramphenicol [cytosol]. Chloramphenicol transport, reversible, hypothetical reaction, no gene assigned.
- Clonazepam [extracellular space] ⇌ Clonazepam [cytosol]. Clonazepam transport, reversible, hypothetical reaction, no gene assigned.
- Nitrosochloramphenicol [extracellular space] ⇌ Nitrosochloramphenicol [cytosol]. Nitrosochloramphenicol transport, reversible, hypothetical reaction, no gene assigned.
- Nitrazepam, Benzalin, Neozepam [extracellular space] ⇌ Nitrazepam, Benzalin, Neozepam [cytosol]. Nitrazepam transport, reversible, hypothetical reaction, no gene assigned.
- ATP [cytosol] + Cu2+ [extracellular space] + Water [cytosol] → ADP [cytosol] + Cu2+ [cytosol] + proton [cytosol] + hydrogenphosphate [cytosol]. Copper transport via ABC system (EC 3.6.3.4), encoded by SMU81_RS04865 or SMU81_RS06835.
- ATP [cytosol] + Cu2+ [cytosol] + Water [cytosol] → ADP [cytosol] + Cu2+ [extracellular space] + proton [cytosol] + hydrogenphosphate [cytosol]. Copper export via ATPase (EC 3.6.3, 3.6.3.4), encoded by SMU81_RS04865 or SMU81_RS06835.
- potassium [extracellular space] ⇌ potassium [cytosol]. potassium transport via uniport reversible (facilitated diffusion), no gene assigned.
- proton [extracellular space] + potassium [cytosol] → proton [cytosol] + potassium [extracellular space]. potassium proton antiporter irreversible, encoded by SMU81_RS03265 or (SMU81_RS03860 or SMU81_RS03270 or SMU81_RS03855).
- ATP [cytosol] + Water [cytosol] + magnesium [extracellular space] → ADP [cytosol] + proton [cytosol] + magnesium [cytosol] + hydrogenphosphate [cytosol]. magnesium transport via ABC system (EC 3.6.3.2), no gene assigned.
- magnesium [cytosol] ⇌ magnesium [extracellular space]. magnesium transport in/out via permease (no H+), encoded by I6L88_RS00540 [WP_002262667.1] or SMU81_RS00955.